Folate biosynthesis in Subdoligranulum variabile DSM 15176
Subsystem of . (ModelSEED/MicrobiomeNotebooks), a genome-scale metabolic model of Subdoligranulum variabile DSM 15176. It holds 8 reactions and 2 genes.
The model file names no subsystems; reactions are grouped by the subsystem or pathway that their identifiers have in BiGG, VMH, KEGG or MetaCyc, so a group may be only a fragment of its pathway.

1. 2-Amino-4-hydroxy-6-(erythro-1,2,3-trihydroxypropyl) dihydropteridine triphosphate hydrolase (rxn03174_c0), EC 3.5.4.16
   2,5-Diamino-6-(5'-triphosphoryl-3',4'-trihydroxy-2'-oxopentyl)- amino-4-oxopyrimidine → H2O + 7,8-Dihydroneopterin 3'-triphosphate  (cytosol)
   Genes: LNLACP_02750

2. 2-Amino-4-hydroxy-6-(erythro-1,2,3-trihydroxypropyl) dihydropteridine triphosphate phosphohydrolase (alkaline optimum) (rxn03167_c0), EC 3.1.3.1
   3 H2O + 7,8-Dihydroneopterin 3'-triphosphate → 3 Phosphate + 3 H+ + Dihydroneopterin  (cytosol)

3. 2-amino-4-hydroxy-6-(D-erythro-1,2,3-trihydroxypropyl)-7,8-dihydropteridine glycolaldehyde-lyase (rxn02504_c0), EC 4.1.2.25
   Dihydroneopterin → Glycolaldehyde + 6-hydroxymethyl dihydropterin  (cytosol)

4. 2-amino-4-hydroxy-6-hydroxymethyl-7,8-dihydropteridine:4-aminobenzoate 2-amino-4-hydroxydihydropteridine-6-methenyltransferase (rxn02200_c0), EC 2.5.1.15
   ABEE + 6-hydroxymethyl dihydropterin → H2O + Dihydropteroate  (cytosol)

5. 7,8-dihydropteroate:L-glutamate ligase (ADP-forming) (rxn01603_c0), EC 6.3.2.12, 6.3.2.17
   ATP + L-Glutamate + Dihydropteroate → ADP + Phosphate + H+ + Dihydrofolate  (cytosol)
   Genes: LNLACP_12655 and LNLACP_12655

6. chorismate:L-glutamine aminotransferase (rxn01257_c0), EC 2.6.1.85
   L-Glutamine + Chorismate → L-Glutamate + ADC  (cytosol)

7. Tetrahydrofolate:L-glutamate gamma-ligase (ADP-forming) (rxn00689_c0), EC 6.3.2.17
   ATP + L-Glutamate + Tetrahydrofolate → ADP + Phosphate + H+ + THF-L-glutamate  (cytosol)
   Genes: LNLACP_12655

8. 4-amino-4-deoxychorismate pyruvate-lyase (rxn03841_c0), EC 4.1.3.38
   ADC → Pyruvate + H+ + ABEE  (cytosol)